One subsystem of SRR9220076.asm1 (Gibbons-Lab/2021_microbiome_course_data), a genome-scale metabolic model of an organism or community that the file does not name: 13 reactions and 17 genes.
The model file names no subsystems; reactions are grouped by the subsystem or pathway that their identifiers have in BiGG, VMH, KEGG or MetaCyc, so a group may be only a fragment of its pathway.

1. L-arginine transport via ABC system, EC 3.6.3.21
   L-Arginine [extracellular space] + ATP [cytosol] + H2O [cytosol] => ADP [cytosol] + L-Arginine [cytosol] + H+ [cytosol] + Phosphate [cytosol]
   Genes: k141_227_5 or k141_22_41 or k141_87_33 or k141_87_34 or (k141_227_5 and k141_227_6) or (k141_227_5 and k141_227_7 and k141_87_34)

2. L-asparagine transport via ABC system
   L-Asparagine [extracellular space] + ATP [cytosol] + H2O [cytosol] => ADP [cytosol] + L-Asparagine [cytosol] + H+ [cytosol] + Phosphate [cytosol]
   Genes: k141_227_5 or k141_22_41 or k141_87_33 or k141_87_34

3. Glycine transport via ABC system
   ATP [cytosol] + Glycine [extracellular space] + H2O [cytosol] => ADP [cytosol] + Glycine [cytosol] + H+ [cytosol] + Phosphate [cytosol]
   Genes: k141_227_5 or k141_22_41 or k141_87_33 or k141_87_34

4. L-lysine transport via ABC system, EC 3.6.3.21
   ATP [cytosol] + H2O [cytosol] + L-Lysine [extracellular space] => ADP [cytosol] + H+ [cytosol] + L-Lysine [cytosol] + Phosphate [cytosol]
   Genes: k141_227_5 or k141_22_41 or k141_87_33 or k141_87_34

5. NAabc
   ATP [cytosol] + H2O [cytosol] + Sodium [extracellular space] => ADP [cytosol] + H+ [cytosol] + Sodium [cytosol] + Phosphate [cytosol]
   Genes: k141_120_12

6. NO3abc
   ATP [cytosol] + H2O [cytosol] + Nitrate [extracellular space] => ADP [cytosol] + H+ [cytosol] + Nitrate [cytosol] + Phosphate [cytosol]
   Genes: k141_22_41 or k141_234_21

7. PHEabc
   ATP [cytosol] + H2O [cytosol] + L-Phenylalanine [extracellular space] => ADP [cytosol] + H+ [cytosol] + L-Phenylalanine [cytosol] + Phosphate [cytosol]
   Genes: k141_227_5 or k141_22_41 or k141_87_33 or k141_87_34

8. PPATabc
   ATP [cytosol] + H2O [cytosol] + Phosphonate [extracellular space] => ADP [cytosol] + H+ [cytosol] + Phosphate [cytosol] + Phosphonate [cytosol]
   Genes: k141_138_92 or k141_138_93

9. Raffinose transport via ABC system (import)
   ATP [cytosol] + H2O [cytosol] + Raffinose [extracellular space] => ADP [cytosol] + H+ [cytosol] + Phosphate [cytosol] + Raffinose [cytosol]
   Genes: k141_138_22 and k141_138_23 and k141_138_24

10. L-serine transport via ABC system
   ATP [cytosol] + H2O [cytosol] + L-Serine [extracellular space] => ADP [cytosol] + H+ [cytosol] + Phosphate [cytosol] + L-Serine [cytosol]
   Genes: k141_227_5 or k141_22_41 or k141_87_33 or k141_87_34

11. L-threonine transport via ABC system
   ATP [cytosol] + H2O [cytosol] + L-Threonine [extracellular space] => ADP [cytosol] + H+ [cytosol] + Phosphate [cytosol] + L-Threonine [cytosol]
   Genes: k141_227_5 or k141_22_41 or k141_87_33 or k141_87_34 or (k141_21_25 and k141_21_26 and k141_21_27 and k141_21_28)

12. TRPabc
   ATP [cytosol] + H2O [cytosol] + L-Tryptophan [extracellular space] => ADP [cytosol] + H+ [cytosol] + Phosphate [cytosol] + L-Tryptophan [cytosol]
   Genes: k141_227_5 or k141_22_41 or k141_87_33 or k141_87_34

13. TYRabc
   ATP [cytosol] + H2O [cytosol] + L-Tyrosine [extracellular space] => ADP [cytosol] + H+ [cytosol] + Phosphate [cytosol] + L-Tyrosine [cytosol]
   Genes: k141_227_5 or k141_22_41 or k141_87_33 or k141_87_34

Genes: k141_227_5, k141_22_41, k141_87_33, k141_87_34, k141_227_6, k141_227_7, k141_120_12, k141_234_21, k141_138_92, k141_138_93, k141_138_22, k141_138_23, k141_138_24, k141_21_25, k141_21_26, k141_21_27, k141_21_28

Subsystem: ATP-driven transport